One subsystem of Path2Models BMID000000142264, a genome-scale metabolic model of Helicobacter pylori 2018: 6 reactions and 6 genes.
The model assigns no subsystems; reactions are grouped by the KEGG pathway of their KEGG reaction, so a group may be only a fragment of its pathway. Arrows are two-way because the pipeline did not curate directions.

reaction | equation | compartment | EC | gene rule | PMID
UDP-N-acetylmuramoyl-L-alanine:D-glutamate ligase(ADP-forming) | H(+) + ADP + phosphate + UDP-N-acetylmuramoyl-L-alanyl-D-glutamate(4-) ⇌ UDP-N-acetylmuramoyl-L-alaninate(3-) + ATP + D-glutamate | intracellular | 6.3.2.9 | hp2018_0475 | -
glutamate racemase | L-glutamate ⇌ D-glutamate | intracellular | 5.1.1.3 | hp2018_0534 | -
UDP-N-acetylmuramate:L-alanine ligase (ADP-forming) | H(+) + UDP-N-acetylmuramoyl-L-alaninate(3-) + ADP + phosphate ⇌ ATP + L-alanine zwitterion + UDP-N-acetyl-alpha-D-muramate | intracellular | 6.3.2.8 | hp2018_0612 | -
L-Glutamine amidohydrolase | H2O + L-glutamine zwitterion ⇌ NH4(+) + L-glutamate | intracellular | 1.4.1.13, 1.4.7.1, 3.5.1.2, 3.5.1.38, 4.3.3.6, 6.3.5.4, 6.3.5.5 | hp2018_0493 | -
L-Glutamate:NADP+ oxidoreductase (deaminating) | H2O + NADP(+) + L-glutamate ⇌ H(+) + NH4(+) + 2-oxoglutarate + NADPH | intracellular | 1.4.1.13, 1.4.1.2, 1.4.1.3, 1.4.1.4 | hp2018_1031 or hp2018_0661 | -
L-glutamate:NAD+ oxidoreductase (deaminating) | H2O + NAD(+) + L-glutamate ⇌ H(+) + NADH(2-) + NH4(+) + 2-oxoglutarate | intracellular | 1.4.1.2, 1.4.1.3, 1.4.1.4 | hp2018_1031 or hp2018_0661 | -

Genes: hp2018_1031, hp2018_0661, hp2018_0612, hp2018_0475, hp2018_0534, hp2018_0493

Subsystem: D-Glutamine and D-glutamate metabolism